De Novo Triacylglycerol Biosynthesis TG(24:1(15Z)/18:1(9Z)/20:4(5Z,8Z,11Z,14Z)) (SMP0023910, PW024785)

Organism: Homo sapiens
Category: Metabolic

Reactions
1. NADH + Dihydroxyacetone phosphate + Hydrogen Ion => NAD + Glycerol 3-phosphate; enzyme: Glycerol-3-phosphate dehydrogenase [NAD(+)], cytoplasmic (GPD1)
2. Nervonoyl-CoA + Glycerol 3-phosphate => Coenzyme A + LPA(24:1(15Z)/0:0); enzyme: Glycerol-3-phosphate acyltransferase 1, mitochondrial (GPAM)
3. Oleoyl-CoA + LPA(24:1(15Z)/0:0) => Coenzyme A + PA(24:1(15Z)/18:1(9Z)); enzyme: 1-acyl-sn-glycerol-3-phosphate acyltransferase alpha (AGPAT1)
4. Water + PA(24:1(15Z)/18:1(9Z)) => Phosphate + DG(24:1(15Z)/18:1(9Z)/0:0); enzyme: Phosphatidate phosphatase LPIN1 (LPIN1)
5. Arachidonyl-CoA + DG(24:1(15Z)/18:1(9Z)/0:0) => Coenzyme A + TG(24:1(15Z)/18:1(9Z)/20:4(5Z,8Z,11Z,14Z)); enzyme: Diacylglycerol O-acyltransferase 1 (DGAT1)

Linked pathways
Glycolysis via Dihydroxyacetone phosphate

Proteins
Glycerol-3-phosphate acyltransferase 1, mitochondrial (GPAM, Q9HCL2); Glycerol-3-phosphate dehydrogenase [NAD(+)], cytoplasmic (GPD1, P21695); 1-acyl-sn-glycerol-3-phosphate acyltransferase alpha (AGPAT1, Q99943); Diacylglycerol O-acyltransferase 1 (DGAT1, O75907); Phosphatidate phosphatase LPIN1 (LPIN1, Q14693)

Metabolites
Arachidonyl-CoA; Coenzyme A; DG(24:1(15Z)/18:1(9Z)/0:0); Dihydroxyacetone phosphate; Glycerol 3-phosphate; Hydrogen Ion; LPA(24:1(15Z)/0:0); NAD; NADH; Nervonoyl-CoA; Oleoyl-CoA; PA(24:1(15Z)/18:1(9Z)); Phosphate; TG(24:1(15Z)/18:1(9Z)/20:4(5Z,8Z,11Z,14Z)); Water

Summary
A triglyceride (TG, triacylglycerol, TAG, or triacylglyceride) is an ester derived from glycerol and three fatty acids. Triglycerides are the main constituents of body fat in humans and other animals, as well as vegetable fat. They are also present in the blood to enable the bidirectional transference of adipose fat and blood glucose from the liver, and are a major component of human skin oils. (Wikipedia) De novo biosynthesis of triglycerides is also known as the phosphatidic acid pathway, and it is mainly associated with the liver and adipose tissue. All membrane-localized enzymes are coloured dark green in the image. First, dihydroxyacetone phosphate (or glycerone phosphate) from glycolysis is used by the cytosolic enzyme glycerol-3-phosphate dehydrogenase [NAD(+)] to synthesize sn-glycerol 3-phosphate. Second, the mitochondrial outer membrane enzyme glycerol-3-phosphate acyltransferase esterifies an acyl-group to the sn-1 position of sn-glycerol 3-phosphate to form 1-acyl-sn-glycerol 3-phosphate (lysophosphatidic acid or LPA). The next three steps are localized to the endoplasmic reticulum membrane. The enzyme 1-acyl-sn-glycerol-3-phosphate acyltransferase converts LPA into phosphatidic acid (1,2-diacyl-sn-glycerol 3-phosphate) by esterifying an acyl-group to the sn-2 position of the glycerol backbone. Next, magnesium-dependent phosphatidate phosphatase catalyzes the conversion of phosphatidic acid into diacylglycerol. Last, the enzyme diacylglycerol O-acyltransferase synthesizes triacylglycerol from diacylglycerol and a fatty acyl-CoA.

References
PMID 18238778, PMID 21873652, PMID 16214399, PMID 8944226, PMID 24549054, PMID 7772607, PMID 14702039, PMID 17974005